One subsystem of GCF_964249425.1 (pascalaldo/bigg_models_data), a genome-scale metabolic model of an organism or community that the file does not name: 28 reactions and 51 genes.
The model file names no subsystems; reactions are grouped by the subsystem or pathway that their identifiers have in BiGG, VMH, KEGG or MetaCyc, so a group may be only a fragment of its pathway.

- Acetaldehyde [extracellular space] ⇌ Acetaldehyde [cytosol]. Acetaldehyde reversible transport, spontaneous (no gene).
- N-Acetyl-D-mannosamine [extracellular space] + Phosphoenolpyruvate [cytosol] → N-Acetyl-D-mannosamine 6-phosphate [cytosol] + Pyruvate [cytosol]. N-acetyl-D-mannosamine transport via PTS, encoded by CLOINNGCF_964249425_10445 or (CLOINNGCF_964249425_02205 and CLOINNGCF_964249425_07110).
- L-Alanine [extracellular space] + H+ [extracellular space] → L-Alanine [cytosol] + H+ [cytosol]. L alanine reversible transport via proton symport, encoded by CLOINNGCF_964249425_01155 or CLOINNGCF_964249425_07515.
- L-Alanine [extracellular space] + Sodium [extracellular space] → L-Alanine [cytosol] + Sodium [cytosol]. Alanine-Sodium symporter, encoded by CLOINNGCF_964249425_01155 or CLOINNGCF_964249425_07515.
- Biotin [extracellular space] + H+ [extracellular space] → Biotin [cytosol] + H+ [cytosol]. Biotin uptake, encoded by CLOINNGCF_964249425_19725.
- Benzoate [extracellular space] ⇌ Benzoate [cytosol]. Benzoate transport (diffusion), spontaneous (no gene).
- Deoxycytidine [extracellular space] + H+ [extracellular space] → Deoxycytidine [cytosol] + H+ [cytosol]. Deoxycytidine transport in via proton symport, no gene assigned.
- ATP [cytosol] + Deoxyribose [extracellular space] + H2O [cytosol] → ADP [cytosol] + Deoxyribose [cytosol] + H+ [cytosol] + Phosphate [cytosol]. Deoxyribose transport via ABC system, encoded by CLOINNGCF_964249425_06465 and CLOINNGCF_964249425_16135.
- Fe2+ [extracellular space] → Fe2+ [cytosol]. Iron  II  transport, encoded by CLOINNGCF_964249425_05675 or CLOINNGCF_964249425_07500 or CLOINNGCF_964249425_10405 or CLOINNGCF_964249425_10410 or CLOINNGCF_964249425_10415 or CLOINNGCF_964249425_11255 or CLOINNGCF_964249425_11260 or CLOINNGCF_964249425_19230 or CLOINNGCF_964249425_20350.
- D-Fructose [extracellular space] + Phosphoenolpyruvate [cytosol] → D-Fructose 6-phosphate [cytosol] + Pyruvate [cytosol]. Fructose transport via PEP:Pyr PTS (f6p generating), encoded by CLOINNGCF_964249425_09725 or (CLOINNGCF_964249425_08595 and CLOINNGCF_964249425_08600) or (CLOINNGCF_964249425_16065 and CLOINNGCF_964249425_16070) or (CLOINNGCF_964249425_00930 and CLOINNGCF_964249425_12375 and CLOINNGCF_964249425_16825) or (CLOINNGCF_964249425_02785 and CLOINNGCF_964249425_02790 and CLOINNGCF_964249425_19275) or (CLOINNGCF_964249425_02390 and CLOINNGCF_964249425_15385 and CLOINNGCF_964249425_17080 and CLOINNGCF_964249425_20050) or (CLOINNGCF_964249425_09170 and CLOINNGCF_964249425_15470 and CLOINNGCF_964249425_17905 and CLOINNGCF_964249425_17910) or (CLOINNGCF_964249425_10510 and CLOINNGCF_964249425_10520 and CLOINNGCF_964249425_10525 and CLOINNGCF_964249425_10530).
- Glycine [extracellular space] + H+ [extracellular space] → Glycine [cytosol] + H+ [cytosol]. Glycine reversible transport via proton symport, encoded by CLOINNGCF_964249425_07515.
- Guanine [extracellular space] ⇌ Guanine [cytosol]. Guanine transport, encoded by CLOINNGCF_964249425_04125.
- Guanine [extracellular space] + H+ [extracellular space] → Guanine [cytosol] + H+ [cytosol]. Guanine reversible transport via proton symport, encoded by CLOINNGCF_964249425_07620.
- H2O [extracellular space] ⇌ H2O [cytosol]. H2O transport via diffusion, spontaneous (no gene).
- H+ [extracellular space] + Hypoxanthine [extracellular space] → H+ [cytosol] + Hypoxanthine [cytosol]. Hypoxanthine reversible transport via proton symport, encoded by CLOINNGCF_964249425_07620.
- H+ [extracellular space] + Potassium [extracellular space] → H+ [cytosol] + Potassium [cytosol]. Potassium reversible transport  via proton symport, encoded by CLOINNGCF_964249425_13940.
- H+ [extracellular space] + Maltose [extracellular space] → H+ [cytosol] + Maltose [cytosol]. Maltose transport in via proton symport, encoded by CLOINNGCF_964249425_03180.
- H+ [extracellular space] + D-Mannose [extracellular space] → H+ [cytosol] + D-Mannose [cytosol]. D mannose transport in via proton symport, encoded by CLOINNGCF_964249425_03180.
- Ammonium [extracellular space] ⇌ Ammonium [cytosol]. Ammonia reversible transport, encoded by CLOINNGCF_964249425_06275.
- Protoheme [extracellular space] ⇌ Protoheme [cytosol]. Heme transport, encoded by CLOINNGCF_964249425_16275.
- H+ [extracellular space] + Spermidine [cytosol] → H+ [cytosol] + Spermidine [extracellular space]. Spermidine transport in via proton antiport, encoded by CLOINNGCF_964249425_03990.
- H+ [extracellular space] + Sucrose [extracellular space] → H+ [cytosol] + Sucrose [cytosol]. Sucrose transport in via proton symport, encoded by CLOINNGCF_964249425_03180.
- Thymine [extracellular space] ⇌ Thymine [cytosol]. Thymine reversible transport via facilated diffusion, encoded by CLOINNGCF_964249425_04125.
- Uracil [extracellular space] ⇌ Uracil [cytosol]. Uracil transport via facilated diffusion, encoded by CLOINNGCF_964249425_04125.
- D-Xylose [extracellular space] ⇌ D-Xylose [cytosol]. D xylose reversible transport, encoded by CLOINNGCF_964249425_12885 and CLOINNGCF_964249425_12890 and CLOINNGCF_964249425_15315 and CLOINNGCF_964249425_17650.
Boundary reactions, extracellular space, both ways: L Arabinitol.
Boundary reactions, cytosol, both ways: D-Aspartate; 4-Aminobutanal.

Subsystem: Transport, extracellular